Path2Models BMID000000142337: C5-Branched dibasic acid metabolism
Organism: Pectobacterium carotovorum subsp. carotovorum PCC21
6 reactions and 13 genes.
The model assigns no subsystems; reactions are grouped by the KEGG pathway of their KEGG reaction, so a group may be only a fragment of its pathway. Arrows are two-way because the pipeline did not curate directions.

reaction | equation | compartment | EC | gene rule | PMID
MNXR15483_i: R03898 | H2O + citraconate(2-) <=> D-erythro-3-methylmalate(2-) | intracellular | 4.2.1.35 | PCC21_036040 or PCC21_036050 | -
MNXR14719_i: (2R,3S)-3-methylmalate:NAD+ oxidoreductase | NADH(2-) + CO(2) + 2-oxobutanoate <=> D-erythro-3-methylmalate(2-) + NAD(+) | intracellular | 1.1.1.85, 1.1.1.n5 | PCC21_036030 | -
MNXR7636_i: (R)-2-Methylmalate hydro-lyase | H2O + citraconate(2-) <=> D-citramalate(2-) | intracellular | 4.2.1.35 | PCC21_036040 or PCC21_036050 | -
MNXR392_i: pyruvate:pyruvate acetaldehydetransferase (decarboxylating) | H(+) + 2 pyruvate <=> CO(2) + 2-acetyllactate | intracellular | 2.2.1.6, 4.1.3.18 | PCC21_006500 or PCC21_035990 or PCC21_036000 or PCC21_036220 or PCC21_036230 or PCC21_040110 or PCC21_040120 | -
MNXR391_i: 2-Acetolactate carboxy-lyase | H(+) + 2-acetyllactate <=> CO(2) + (R)-acetoin | intracellular | 4.1.1.5 | PCC21_006490 | -
MNXR3139_i: Itaconate:CoA ligase (ADP-forming) | CoA + itaconate(2-) + ATP <=> itaconyl-CoA(5-) + ADP + phosphate | intracellular | 6.2.1.5 | PCC21_012710 or PCC21_012720 | -

Genes: PCC21_036040, PCC21_036050, PCC21_036030, PCC21_006500, PCC21_035990, PCC21_036000, PCC21_036220, PCC21_036230, PCC21_040110, PCC21_040120, PCC21_006490, PCC21_012710, PCC21_012720